A KEGG organism pathway
Organism: Alteromonas macleodii ATCC 27126 (Prokaryotes > Bacteria > other Gammaproteobacteria > Alteromonas)
Derived from the reference map by orthology, which does not show that the pathway is active here.

Genes:
MASE_17570: Preprotein translocase subunit SecE [K03073]
MASE_08700: protein-export membrane protein secG [K03075]
secD (MASE_12940): preprotein translocase subunit SecD [K03072]
MASE_12935: protein-export membrane protein SecF [K03074]
MASE_03515: bifunctional preprotein translocase subunit SecD/SecF [K12257]
yajC (MASE_12945): preprotein translocase subunit YajC [K03210]
MASE_19820: inner membrane protein, 60 kDa [K03217]
MASE_14150: preprotein translocase subunit SecA [K03070; EC 7.4.2.8]
MASE_01895: preprotein translocase subunit SecB [K03071]
MASE_05845: signal recognition particle protein [K03106; EC 3.6.5.4]
MASE_17295: signal recognition particle GTPase [K03110]
tatA (MASE_01990): twin arginine translocase protein A [K03116]
MASE_01995: sec-independent translocase [K03117]
MASE_02000: Sec-independent periplasmic protein translocation protein TatC [K03118]
MASE_12155: signal peptidase I [K03100; EC 3.4.21.89]
MASE_12495: signal peptidase I [K03100; EC 3.4.21.89]
MASE_12630: lipoprotein signal peptidase [K03101; EC 3.4.23.36]

Name of this pathway: Protein export - Alteromonas macleodii ATCC 27126
KEGG pathway amac03060
Class: Genetic Information Processing > Folding, sorting and degradation
